One subsystem of Roseibacterium-elongatum (paromita98/RECONSTRUCTION-OF-GENOME-SCALE-METABOLIC-MODEL), a genome-scale metabolic model of Roseicyclus elongatus: 3 reactions and 6 genes.

1. 3-oxoadipate:NAD+ oxidoreductase, EC 1.3.1.32
   H+ + NADH + Maleylacetate → NAD + 3-Oxoadipate  (cytosol)
   Genes: NZ_CP004372_1_1262262_1260847 or NZ_CP004372_1_1632638_1631514 or NZ_CP004372_1_2198498_2197077 or NZ_CP004372_1_3537424_3536006 or NZ_CP004372_1_561563_560139 or NZ_CP004372_1_776110_774680
   KEGG R02988; MetaNetX MNXR107871

2. 3-oxoadipate:NADP+ oxidoreductase, EC 1.3.1.32
   H+ + NADPH + Maleylacetate → NADP + 3-Oxoadipate  (cytosol)
   Genes: NZ_CP004372_1_1262262_1260847 or NZ_CP004372_1_1632638_1631514 or NZ_CP004372_1_2198498_2197077 or NZ_CP004372_1_3537424_3536006 or NZ_CP004372_1_561563_560139 or NZ_CP004372_1_776110_774680
   KEGG R02989; MetaNetX MNXR107872

3. maleylacetate reductase, EC 1.3.1.32
   H+ + NADH + 5-Methylmaleylacetate → NAD + 2-Methyl-3-oxoadipate  (cytosol)
   Genes: NZ_CP004372_1_1262262_1260847 or NZ_CP004372_1_1632638_1631514 or NZ_CP004372_1_2198498_2197077 or NZ_CP004372_1_3537424_3536006 or NZ_CP004372_1_561563_560139 or NZ_CP004372_1_776110_774680

Subsystem: 4,5-dichlorocatechol degradation